Lysine biosynthesis in an organism or community that the file does not name
Subsystem of Pseudomonas_SEED_model (gregmedlock/psy_recon), a genome-scale metabolic model of an organism or community that the file does not name. It holds 8 reactions and 7 genes.
The model file names no subsystems; reactions are grouped by the subsystem or pathway that their identifiers have in BiGG, VMH, KEGG or MetaCyc, so a group may be only a fragment of its pathway.

- L-2-Amino-6-oxopimelate => H2O + H+ + tetrahydrodipicolinate in the cytosol_0. rxn03012 (EC 3.5.99.-), encoded by unknown gene.
- Homocitrate <=> H2O + cis-Homoaconitate in the cytosol_0. 2-Hydroxybutane-1,2,4-tricarboxylate hydro-lyase (EC 4.2.1.114), encoded by PSPTO_2944.
- CoA + N-Succinyl-L-2-amino-6-oxopimelate => H2O + Succinyl-CoA + tetrahydrodipicolinate in the cytosol_0. Succinyl CoA 2 3 4 5 tetrahydropyridine 2 6 dicarboxylate N succinyltransferase (EC 2.3.1.117), encoded by PSPTO_1528 or PSPTO_1528.
- H2O + N-Succinyl-L-2,6-diaminopimelate <=> Succinate + LL-2,6-Diaminopimelate in the cytosol_0. N-Succinyl-LL-2,6-diaminoheptanedioate amidohydrolase (EC 3.5.1.18), encoded by PSPTO_1523.
- LL-2,6-Diaminopimelate <=> meso-2,6-Diaminopimelate in the cytosol_0. LL-2,6-Diaminoheptanedioate 2-epimerase (EC 5.1.1.7), encoded by PSPTO_0224.
- ATP + meso-2,6-Diaminopimelate + UDP-N-acetylmuramoyl-L-alanyl-D-glutamate => ADP + Phosphate + H+ + UDP-N-acetylmuramoyl-L-alanyl-D-gamma-glutamyl-meso-2-6-diaminopimelate in the cytosol_0. UDP N acetylmuramoyl L alanyl D glutamate L meso 2 6 diaminoheptanedioate gamma ligase ADP forming (EC 6.3.2.13), encoded by PSPTO_4413.
- Ala-Ala + UDP-N-acetylmuramoyl-L-alanyl-D-gamma-glutamyl-meso-2-6-diaminopimelate + ATP => ADP + UDP-N-acetylmuramoyl-L-alanyl-D-glutamyl-6-carboxy-L-lysyl-D-alanyl- D-alanine + H+ + Phosphate in the cytosol_0. UDP N acetylmuramoyl L alanyl D glutamyl meso 2 6 diaminoheptanedioate D alanyl D alanine ligaseADP forming (EC 6.3.2.10, 6.3.2.15), encoded by unknown gene.
- H+ + meso-2,6-Diaminopimelate <=> CO2 + L-Lysine in the cytosol_0. meso 2 6 diaminoheptanedioate carboxy lyase L lysine forming (EC 4.1.1.20), encoded by PSPTO_0225 or PSPTO_0209.